AGORA2 Pseudomonas aeruginosa UCBPP PA14: Benzoate degradation
Organism: Pseudomonas aeruginosa UCBPP PA14
14 reactions and 22 genes.
Reactions are grouped by the subsystem they have in other AGORA2 strains.

reaction | equation | compartment | EC | gene rule | PMID
25K5O2AI: 2-Oxo-2,5-dihydrofuran-5-acetate delta3-delat2-isomerase | Muconolactone <=> 5-Oxo-4,5-dihydrofuran-2-acetate | cytoplasm | 5.3.3.4 | PA14_RS13145 | -
OXOAEL: 3-oxoadipate enol-lactone hydrolase | 5-Oxo-4,5-dihydrofuran-2-acetate + Water => 3-Oxoadipate + proton | cytoplasm | 3.1.1.24 | PA14_RS02525 or PA14_RS01140 | -
34DCCBR: protocatechuate 3,4-dioxygenase | Protocatechuate + O2 => 3-Carboxy-cis,cis-muconate + 2 proton | cytoplasm | 1.13.11.3 | PA14_RS00785 or PA14_RS00780 | -
PCAB: 2-Carboxy-2,5-dihydro-5-oxofuran-2-acetate lyase (decyclizing) | 2-Carboxy-2,5-dihydro-5-oxofuran-2-acetate <=> 3-Carboxy-cis,cis-muconate + proton | cytoplasm | 5.5.1.2 | PA14_RS01135 or WP_003137105.1 or PA14_RS07555 | -
BZ12DOX: benzoate 1,2-dioxygenase | benzoate + proton + Nicotinamide adenine dinucleotide - reduced + O2 => cis-1,2-dihydroxycyclohexa-3,5-diene-1-carboxylate + Nicotinamide adenine dinucleotide | cytoplasm | 1.14.12.10 | PA14_RS13120 or PA14_RS13100 or PA14_RS13095 or PA14_RS13125 | -
BZDIOLDH: 1,2-dihydrodihydroxybenzoate dehydrogenase | cis-1,2-dihydroxycyclohexa-3,5-diene-1-carboxylate + Nicotinamide adenine dinucleotide => Catechol + Carbon dioxide + proton + Nicotinamide adenine dinucleotide - reduced | cytoplasm | 1.3.1.25 | PA14_RS13110 | -
CATDOX: catechol 1,2-dioxygenase | Catechol + O2 => cis,cis-Muconate + proton | cytoplasm | 1.13.11.1 | PA14_RS13150 or WP_003139114.1 or WP_003139114.1 or PA14_RS13150 | -
MUCCYCI: muconate cycloisomerase | cis,cis-Muconate + proton <=> mucolactone | cytoplasm | 5.5.1.1 | PA14_RS13140 or WP_003139111.1 | -
BZ12DOXy: Benzoate 1,2-dioxygenase, NADP | benzoate + proton + Nicotinamide adenine dinucleotide phosphate - reduced + O2 => cis-1,2-dihydroxycyclohexa-3,5-diene-1-carboxylate + Nicotinamide adenine dinucleotide phosphate | cytoplasm | 1.14.12.10 | PA14_RS13120 or PA14_RS13100 or PA14_RS13095 or PA14_RS13125 | -
CHMSAH: 4-Carboxy-2-hydroxymuconate semialdehyde Hydrolase | 4-Carboxy-2-hydroxymuconate semialdehyde + Water <=> 4-Carboxy-2-oxo-4-pentenoate + Formate + proton | cytoplasm | - | PA14_RS10745 | -
CMLDC: 4-carboxymuconolactone decarboxylase | 2-Carboxy-2,5-dihydro-5-oxofuran-2-acetate + proton => 5-Oxo-4,5-dihydrofuran-2-acetate + Carbon dioxide | cytoplasm | 4.1.1.44 | WP_003137108.1 or PA14_RS23745 or PA14_RS01145 or WP_003137410.1 | -
CTCHLOOR: catechol:oxygen 1,2-oxidoreductase | 3-Chlorocatechol + O2 <=> 2-Chloro-cis,cis-muconate + 2 proton | cytoplasm | - | WP_003139114.1 or PA14_RS13150 | -
CTCHLOR: catechol:oxygen 1,2-oxidoreductase | O2 + 3,4,6-Trichlorocatechol <=> 2 proton + 2,3,5-Trichloro-cis,cis-muconate | cytoplasm | - | PA14_RS13150 or WP_003139114.1 | -
CTCLDO: catechol 1,2-dioxygenase | 4-Chlorocatechol + O2 <=> 3-Chloro-cis,cis-muconate + 2 proton | cytoplasm | - | WP_003139114.1 or PA14_RS13150 | -